model_lp12 (SystemsBioinformatics/pub-data): Carbon metabolism
Organism: Lactiplantibacillus plantarum WCFS1
53 reactions and 68 genes.

reaction | equation | compartment | EC | gene rule | PMID
R01221 (Glycine+Tetrahydrofolate+NAD+<=>5,10-Methylenetetrahydrofolate+Ammonia+CO2+NADH+H+) | Glycine + Tetrahydrofolate + NAD+ <-> CO2 + Ammonia + 5,10-Methylenetetrahydrofolate + H+ + NADH | C 00001 | - | lp_2151 | -
R01220 (5,10-Methylenetetrahydrofolate+NADP+<=>5,10-Methenyltetrahydrofolate+NADPH) | 5,10-Methylenetetrahydrofolate + NADP+ <-> 5,10-Methenyltetrahydrofolate + NADPH | C 00001 | - | lp_1599 | -
R01655 (5,10-Methenyltetrahydrofolate+H2O<=>10-Formyltetrahydrofolate+H+) | 5,10-Methenyltetrahydrofolate + H2O <-> 10-Formyltetrahydrofolate + H+ | C 00001 | - | lp_1599 | -
R00943 (Tetrahydrofolate+Formate+ATP<=>ADP+Orthophosphate+10-Formyltetrahydrofolate) | Formate + Tetrahydrofolate + ATP <-> ADP + 10-Formyltetrahydrofolate + Orthophosphate | C 00001 | - | lp_1779 | -
R01786 (ATP+alpha-D-Glucose<=>ADP+alpha-D-Glucose6-phosphate) | alpha-D-Glucose + ATP <-> ADP + alpha-D-Glucose 6-phosphate | C 00001 | - | lp_3172 or lp_1573 | -
R02740 (alpha-D-Glucose6-phosphate<=>beta-D-Fructose6-phosphate) | alpha-D-Glucose 6-phosphate <-> beta-D-Fructose 6-phosphate | C 00001 | - | lp_2502 | -
R04779 (ATP+beta-D-Fructose6-phosphate<=>ADP+beta-D-Fructose1,6-bisphosphate) | beta-D-Fructose 6-phosphate + ATP <-> beta-D-Fructose 1,6-bisphosphate + ADP | C 00001 | - | lp_1898 | -
R01070 (beta-D-Fructose1,6-bisphosphate<=>Glyceronephosphate+D-Glyceraldehyde3-phosphate) | beta-D-Fructose 1,6-bisphosphate <-> D-Glyceraldehyde 3-phosphate + Glycerone phosphate | C 00001 | - | lp_0330 | -
R01015 (D-Glyceraldehyde3-phosphate<=>Glyceronephosphate) | D-Glyceraldehyde 3-phosphate <-> Glycerone phosphate | C 00001 | - | lp_0791 | -
R01011 (ATP+Glycerone<=>ADP+Glyceronephosphate) | Glycerone + ATP <-> Glycerone phosphate + ADP | C 00001 | - | lp_1103 or lp_0168 or lp_0166 or lp_1626 or lp_0169 | -
R01829 (Sedoheptulose1,7-bisphosphate<=>Glyceronephosphate+D-Erythrose4-phosphate) | Sedoheptulose 1,7-bisphosphate <-> Glycerone phosphate + D-Erythrose 4-phosphate | C 00001 | - | lp_0330 | -
R01068 (D-Fructose1,6-bisphosphate<=>Glyceronephosphate+D-Glyceraldehyde3-phosphate) | D-Fructose 1,6-bisphosphate <-> D-Glyceraldehyde 3-phosphate + Glycerone phosphate | C 00001 | - | lp_0330 | -
R01641 (Sedoheptulose7-phosphate+D-Glyceraldehyde3-phosphate<=>D-Ribose5-phosphate+D-Xylulose5-phosphate) | D-Glyceraldehyde 3-phosphate + Sedoheptulose 7-phosphate <-> D-Xylulose 5-phosphate + D-Ribose 5-phosphate | C 00001 | - | lp_3538 or lp_0491 or lp_1083 | -
R01049 (ATP+D-Ribose5-phosphate<=>AMP+5-Phospho-alpha-D-ribose1-diphosphate) | D-Ribose 5-phosphate + ATP <-> 5-Phospho-alpha-D-ribose 1-diphosphate + AMP | C 00001 | - | lp_0471 or lp_2166 | -
R01056 (D-Ribose5-phosphate<=>D-Ribulose5-phosphate) | D-Ribose 5-phosphate <-> D-Ribulose 5-phosphate | C 00001 | - | lp_0354 or lp_0602 | -
R01529 (D-Ribulose5-phosphate<=>D-Xylulose5-phosphate) | D-Ribulose 5-phosphate <-> D-Xylulose 5-phosphate | C 00001 | - | lp_1621 | -
R01830 (beta-D-Fructose6-phosphate+D-Glyceraldehyde3-phosphate<=>D-Erythrose4-phosphate+D-Xylulose5-phosphate) | D-Glyceraldehyde 3-phosphate + beta-D-Fructose 6-phosphate <-> D-Xylulose 5-phosphate + D-Erythrose 4-phosphate | C 00001 | - | lp_3538 or lp_0491 or lp_1083 | -
R01067 (D-Fructose6-phosphate+D-Glyceraldehyde3-phosphate<=>D-Erythrose4-phosphate+D-Xylulose5-phosphate) | D-Fructose 6-phosphate + D-Glyceraldehyde 3-phosphate <-> D-Xylulose 5-phosphate + D-Erythrose 4-phosphate | C 00001 | - | lp_3538 or lp_1083 or lp_0491 | -
R01827 (Sedoheptulose7-phosphate+D-Glyceraldehyde3-phosphate<=>D-Erythrose4-phosphate+beta-D-Fructose6-phosphate) | D-Glyceraldehyde 3-phosphate + Sedoheptulose 7-phosphate <-> beta-D-Fructose 6-phosphate + D-Erythrose 4-phosphate | C 00001 | - | lp_2600 | -
R01528 (6-Phospho-D-gluconate+NADP+<=>D-Ribulose5-phosphate+CO2+NADPH+H+) | 6-Phospho-D-gluconate + NADP+ <-> D-Ribulose 5-phosphate + CO2 + NADPH + H+ | C 00001 | - | lp_1541 or lp_1251 | -
R05605 (2-Dehydro-3-deoxy-6-phospho-D-gluconate<=>D-Glyceraldehyde3-phosphate+Pyruvate) | 2-Dehydro-3-deoxy-6-phospho-D-gluconate <-> D-Glyceraldehyde 3-phosphate + Pyruvate | C 00001 | - | lp_0252 | -
R00199 (ATP+Pyruvate+H2O<=>AMP+Phosphoenolpyruvate+Orthophosphate) | Pyruvate + H2O + ATP <-> Phosphoenolpyruvate + AMP + Orthophosphate | C 00001 | - | lp_1912 | -
R00658 (2-Phospho-D-glycerate<=>Phosphoenolpyruvate+H2O) | 2-Phospho-D-glycerate <-> Phosphoenolpyruvate + H2O | C 00001 | - | lp_0792 or lp_1920 | -
R00341 (ATP+Oxaloacetate<=>ADP+Phosphoenolpyruvate+CO2) | Oxaloacetate + ATP <-> CO2 + Phosphoenolpyruvate + ADP | C 00001 | - | lp_3418 | -
R00209 (Pyruvate+CoA+NAD+<=>Acetyl-CoA+CO2+NADH+H+) | Pyruvate + CoA + NAD+ <-> CO2 + Acetyl-CoA + H+ + NADH | C 00001 | - | lp_2153 or lp_2151 or lp_2154 | -
R00586 (L-Serine+Acetyl-CoA<=>O-Acetyl-L-serine+CoA) | Acetyl-CoA + L-Serine <-> CoA + O-Acetyl-L-serine | C 00001 | - | lp_0254 | -
R00897 (O-Acetyl-L-serine+Hydrogensulfide<=>L-Cysteine+Acetate) | Hydrogen sulfide + O-Acetyl-L-serine <-> Acetate + L-Cysteine | C 00001 | - | lp_0256 | -
R00315 (ATP+Acetate<=>ADP+Acetylphosphate) | Acetate + ATP <-> Acetyl phosphate + ADP | C 00001 | - | lp_0210 or lp_0310 | -
R00230 (Acetyl-CoA+Orthophosphate<=>CoA+Acetylphosphate) | Acetyl-CoA + Orthophosphate <-> Acetyl phosphate + CoA | C 00001 | - | lp_0807 | -
R00742 (ATP+Acetyl-CoA+HCO3-<=>ADP+Orthophosphate+Malonyl-CoA) | HCO3- + Acetyl-CoA + ATP <-> ADP + Malonyl-CoA + Orthophosphate | C 00001 | - | lp_1678 or lp_0592 or lp_0589 or lp_1680 or lp_0590 | -
R00344 (ATP+Pyruvate+HCO3-<=>ADP+Orthophosphate+Oxaloacetate) | HCO3- + Pyruvate + ATP <-> Oxaloacetate + ADP + Orthophosphate | C 00001 | - | lp_2136 | -
R00342 ((S)-Malate+NAD+<=>Oxaloacetate+NADH+H+) | (S)-Malate + NAD+ <-> Oxaloacetate + H+ + NADH | C 00001 | - | lp_3150 | -
R00214 ((S)-Malate+NAD+<=>Pyruvate+CO2+NADH+H+) | (S)-Malate + NAD+ <-> CO2 + Pyruvate + H+ + NADH | C 00001 | - | lp_1105 or lp_1118 | -
R00220 (L-Serine<=>Pyruvate+Ammonia) | L-Serine <-> Pyruvate + Ammonia | C 00001 | - | lp_0506 or lp_0505 | -
R01061 (D-Glyceraldehyde3-phosphate+Orthophosphate+NAD+<=>3-Phospho-D-glyceroylphosphate+NADH+H+) | D-Glyceraldehyde 3-phosphate + NAD+ + Orthophosphate <-> 3-Phospho-D-glyceroyl phosphate + H+ + NADH | C 00001 | - | lp_0789 | -
R01512 (ATP+3-Phospho-D-glycerate<=>ADP+3-Phospho-D-glyceroylphosphate) | 3-Phospho-D-glycerate + ATP <-> 3-Phospho-D-glyceroyl phosphate + ADP | C 00001 | - | lp_0790 | -
R01737 (ATP+D-Gluconicacid<=>ADP+6-Phospho-D-gluconate) | D-Gluconic acid + ATP <-> ADP + 6-Phospho-D-gluconate | C 00001 | - | lp_1250 | -
R02035 (D-Glucono-1,5-lactone6-phosphate+H2O<=>6-Phospho-D-gluconate) | D-Glucono-1,5-lactone 6-phosphate + H2O <-> 6-Phospho-D-gluconate | C 00001 | - | lp_2219 | -
R01514 (ATP+D-Glycerate<=>ADP+3-Phospho-D-glycerate) | D-Glycerate + ATP <-> 3-Phospho-D-glycerate + ADP | C 00001 | - | lp_3266 | -
R01518 (2-Phospho-D-glycerate<=>3-Phospho-D-glycerate) | 2-Phospho-D-glycerate <-> 3-Phospho-D-glycerate | C 00001 | - | lp_0597 or lp_0205 | -
R01513 (3-Phospho-D-glycerate+NAD+<=>3-Phosphonooxypyruvate+NADH+H+) | 3-Phospho-D-glycerate + NAD+ <-> 3-Phosphonooxypyruvate + H+ + NADH | C 00001 | - | lp_0203 | -
R04173 (O-Phospho-L-serine+2-Oxoglutarate<=>3-Phosphonooxypyruvate+L-Glutamate) | O-Phospho-L-serine + 2-Oxoglutarate <-> 3-Phosphonooxypyruvate + L-Glutamate | C 00001 | - | lp_0204 | -
R00248 (L-Glutamate+NADP++H2O<=>2-Oxoglutarate+Ammonia+NADPH+H+) | L-Glutamate + H2O + NADP+ <-> Ammonia + 2-Oxoglutarate + NADPH + H+ | C 00001 | - | lp_1169 | -
R08549 (2-Oxoglutarate+CoA+NAD+<=>Succinyl-CoA+CO2+NADH+H+) | CoA + 2-Oxoglutarate + NAD+ <-> CO2 + H+ + NADH + Succinyl-CoA | C 00001 | - | lp_2151 | -
R01082 ((S)-Malate<=>Fumarate+H2O) | (S)-Malate <-> Fumarate + H2O | C 00001 | - | lp_1112 | -
R02164 (Quinone+Succinate<=>Hydroquinone+Fumarate) | Succinate + Quinone <-> Hydroquinone + Fumarate | C 00001 | - | lp_1425 or lp_0055 | -
R02736 (beta-D-Glucose6-phosphate+NADP+<=>D-Glucono-1,5-lactone6-phosphate+NADPH+H+) | beta-D-Glucose 6-phosphate + NADP+ <-> D-Glucono-1,5-lactone 6-phosphate + NADPH + H+ | C 00001 | - | lp_2681 | -
R00756 (ATP+D-Fructose6-phosphate<=>ADP+D-Fructose1,6-bisphosphate) | D-Fructose 6-phosphate + ATP <-> D-Fructose 1,6-bisphosphate + ADP | C 00001 | - | lp_1898 | -
R01334 (2-Phosphoglycolate+H2O<=>Glycolate+Orthophosphate) | 2-Phosphoglycolate + H2O <-> Glycolate + Orthophosphate | C 00001 | - | lp_3138 or lp_3544 or lp_1985 or lp_0872 | -
R01541 (ATP+2-Dehydro-3-deoxy-D-gluconate<=>ADP+2-Dehydro-3-deoxy-6-phospho-D-gluconate) | 2-Dehydro-3-deoxy-D-gluconate + ATP <-> 2-Dehydro-3-deoxy-6-phospho-D-gluconate + ADP | C 00001 | - | lp_0253 | -
R01521 (beta-D-Glucose+NADP+<=>D-Glucono-1,5-lactone+NADPH+H+) | beta-D-Glucose + NADP+ <-> D-Glucono-1,5-lactone + NADPH + H+ | C 00001 | - | lp_3033 | -
R01520 (beta-D-Glucose+NAD+<=>D-Glucono-1,5-lactone+NADH+H+) | beta-D-Glucose + NAD+ <-> D-Glucono-1,5-lactone + H+ + NADH | C 00001 | - | lp_3033 | -
R06982 (Glutathione+Formaldehyde<=>S-(Hydroxymethyl)glutathione) | Formaldehyde + Glutathione <-> S-(Hydroxymethyl)glutathione | C 00001 | - | - | -